Reduced_model_CF_ZeLa_P8_Bio146 (LewisLabUCSD/iCHO3K): STARCH AND SUCROSE METABOLISM
Organism: an organism or community that the file does not name
9 reactions and 9 genes.

reaction | equation | compartment | EC | gene rule | PMID
UDPGD: UDPglucose 6-dehydrogenase | h2o + 2 NAD+ + udpglucose => 3 H+ + 2 NADH + udp-d-glucuronate | cytosol | 1.1.1.22 | LOC100767827 | -
GGNG: glycogenin self-glucosylation | 8 udpglucose + tyr-194 of apo-glycogenin protein (primer for glycogen synthesis) => 8 H+ + 8 udp c9h11n2o12p2 + primed glycogenin (glycogenin-8[1,4-glc]) | cytosol | - | (Gyg1 and Gys2) or (Gyg1 and Gys1) | -
GLGNS1: glycogen synthase (ggn -> glygn1) | 3 udpglucose + primed glycogenin (glycogenin-8[1,4-glc]) => 3 H+ + 3 udp c9h11n2o12p2 + glycogen, structure 1 (glycogenin-11[1,4-glc]) | cytosol | - | (Gyg1 and Gys2) or (Gyg1 and Gys1) | -
GLBRAN: 1,4-alpha-glucan branching enzyme (glygn1 -> glygn2) | glycogen, structure 1 (glycogenin-11[1,4-glc]) => glycogen, structure 2 (glycogenin-1,6-{7[1,4-glc], 4[1,4-glc]}) | cytosol | - | Gbe1 | -
GLPASE1: glycogen phosphorylase (glygn2 -> dxtrn) | 3 phosphate + glycogen, structure 2 (glycogenin-1,6-{7[1,4-glc], 4[1,4-glc]}) => 3 d-glucose 1-phosphate + phosphorylase-limit dextrin (glycogenin-1,6{4[1,4-glc], 4[1,4-glc]}) | cytosol | - | Pygl or Pygb or Pygm | -
GLDBRAN: glycogen debranching enzyme | h2o + phosphorylase-limit dextrin (glycogenin-1,6{4[1,4-glc], 4[1,4-glc]}) => d-glucose + glycogen, structure 3 (glycogenin-7[1,4-glc]) | cytosol | - | Agl | -
GLPASE2: Glycogen Phosphorylase (Amyls -> Glc-D) | 7 h2o + glycogen, structure 3 (glycogenin-7[1,4-glc]) => 7 d-glucose + tyr-194 of apo-glycogenin protein (primer for glycogen synthesis) | cytosol | - | Pygb or Pygl or Pygm | -
GLPASE2a: glycogen phosphorylase (amyls -> glc-D) | 7 phosphate + glycogen, structure 3 (glycogenin-7[1,4-glc]) => 7 d-glucose 1-phosphate + tyr-194 of apo-glycogenin protein (primer for glycogen synthesis) | cytosol | - | Pygl or Pygb or Pygm | -
r1393: Glycogen Phosphorylase | 7 phosphate + glycogen, structure 3 (glycogenin-7[1,4-glc]) => 7 d-glucose 1-phosphate + primed glycogenin (glycogenin-8[1,4-glc]) | cytosol | - | Pygb or Pygl or Pygm | -